Vitamins and Cofactor Biosynthesis in Veillonella parvula DSM 2008
Subsystem of EMBL GEMs Veillonella parvula DSM 2008, a genome-scale metabolic model of Veillonella parvula DSM 2008. It holds 5 reactions and 4 genes.
The model file names no subsystems; reactions are grouped by the subsystem or pathway that their identifiers have in BiGG, VMH, KEGG or MetaCyc, so a group may be only a fragment of its pathway.

1. Acyl Carrier Protein Synthase (ACPS), EC 3.6.1.-
   CoA + H2O -> 2 H+ + Pantetheine 4'-phosphate + Adenosine 3',5'-bisphosphate  (cytosol)
   Genes: CKV63_RS05410 [WP_004697042_1]

2. Hydroxymethylpyrimidine kinase (UTP) (HMPK3)
   4-Amino-5-hydroxymethyl-2-methylpyrimidine + UTP -> 4-Amino-2-methyl-5-phosphomethylpyrimidine + H+ + UDP  (cytosol)

3. 2C-methyl-D-erythritol 2,4 cyclodiphosphate dehydratase (MECDPDH4)
   2-C-methyl-D-erythritol 2,4-cyclodiphosphate + H+ + Ferredoxin (reduced form 4:2) -> 1-hydroxy-2-methyl-2-(E)-butenyl 4-diphosphate + H2O + Ferredoxin (oxidized form 4:2)  (cytosol)
   Genes: ispG [WP_004695704_1]

4. 5,10-methylenetetrahydrofolate reductase (FADH2) (MTHFR), EC 1.7.99.5
   FADH2 + H+ + 5,10-Methylenetetrahydrofolate -> 5-Methyltetrahydrofolate + FAD  (cytosol)
   Genes: CKV63_RS09500 [WP_012865041_1]

5. Phosphopantothenate-cysteine ligase (PPNCL), EC 6.3.2.5
   D-4'-Phosphopantothenate + CTP + L-Cysteine -> N-((R)-4-Phosphopantothenoyl)-L-cysteine + CDP + H+ + Phosphate  (cytosol)
   Genes: coaBC [WP_012864306_1]

Genes: CKV63_RS05410, ispG, CKV63_RS09500, coaBC